glucose and glucose-1-phosphate degradation in an organism or community that the file does not name
Subsystem of output_pathwaytools_CFT073 (PaulineGHG/aucomana), a genome-scale metabolic model of an organism or community that the file does not name. It holds 5 reactions and 4 genes.

- D-glucono-1,5-lactone + H2O -> H+ + D-gluconate in the cytosol. D-Glucono-1,5-lactone lactonohydrolase, no gene assigned.
- H2O + α-D-glucopyranose 1-phosphate -> phosphate + D-glucopyranose in the cytosol. Glucose-1-phosphatase precursor, encoded by c1137.
- D-glucopyranose + ATP -> D-glucopyranose 6-phosphate + ADP + H+ in the cytosol. Glucokinase, encoded by c2927.
- α-D-glucopyranose 1-phosphate <-> D-glucopyranose 6-phosphate in the cytosol. Phosphoglucomutase, encoded by c0775.
- a ubiquinone [cytosol] + D-glucopyranose [extracellular] -> an ubiquinol [cytosol] + D-glucono-1,5-lactone [extracellular]. Glucose dehydrogenase, encoded by c0153.